One subsystem of Path2Models BMID000000141286, a genome-scale metabolic model of Methanococcus maripaludis (strain S2 / LL): 13 reactions and 16 genes.
The model assigns no subsystems; reactions are grouped by the KEGG pathway of their KEGG reaction, so a group may be only a fragment of its pathway. Arrows are two-way because the pipeline did not curate directions.

1. Acetyl-CoA:acetyl-CoA C-acetyltransferase, EC 2.3.1.16, 2.3.1.9
   CoA + acetoacetyl-CoA(4-) ⇌ 2 acetyl-CoA(4-)  (intracellular)
   Genes: MMP_RS06240
   KEGG R00238

2. acetyl-CoA:oxaloacetate C-acetyltransferase (thioester-hydrolysing), EC 2.3.3.1, 2.3.3.3, 4.1.3.7
   H2O + acetyl-CoA(4-) + oxaloacetate ⇌ H(+) + CoA + citrate  (intracellular)
   KEGG R00351

3. citrate hydro-lyase (cis-aconitate-forming), EC 4.2.1.3, 4.2.1.4
   H2O + cis-aconitate(3-) ⇌ citrate  (intracellular)
   Genes: MetaCyc_GJ77_1518_MONOMER
   KEGG R01325

4. L-Glutamate:ammonia ligase (ADP-forming), EC 6.3.1.2
   H(+) + L-glutamine zwitterion + ADP + phosphate ⇌ NH4(+) + ATP + L-glutamate  (intracellular)
   Genes: glnA or MetaCyc_GJ77_1237_MONOMER
   KEGG R00253

5. D-Glycerate:NADP+ 2-oxidoreductase, EC 1.1.1.79, 1.1.1.81, 1.1.1.92
   H(+) + 3-hydroxypyruvate + NADPH ⇌ D-glycerate + NADP(+)  (intracellular)
   Genes: MMP_RS04525
   KEGG R01392

6. D-Glycerate:NAD+ 2-oxidoreductase, EC 1.1.1.26, 1.1.1.29, 1.1.1.79, 1.1.1.81
   H(+) + NADH(2-) + 3-hydroxypyruvate ⇌ D-glycerate + NAD(+)  (intracellular)
   Genes: MMP_RS04525 or MetaCyc_GJ77_900_MONOMER
   KEGG R01388

7. (S)-malate:NAD+ oxidoreductase, EC 1.1.1.299, 1.1.1.37, 1.1.1.38
   H(+) + NADH(2-) + oxaloacetate ⇌ NAD(+) + (S)-malate  (intracellular)
   Genes: MMP_RS03390 or MetaCyc_GJ77_673_MONOMER
   KEGG R00342

8. Formate:NAD+ oxidoreductase, EC 1.2.1.2
   formate + NAD(+) ⇌ NADH(2-) + CO(2)  (intracellular)
   Genes: MMP_RS00795 or MMP_RS00800 or MMP_RS06680 or MMP_RS06685 or MetaCyc_GJ77_159_MONOMER or MetaCyc_GJ77_160_MONOMER or MetaCyc_GJ77_1331_MONOMER or MetaCyc_GJ77_1332_MONOMER
   KEGG R00519

9. Glycolate:NAD+ oxidoreductase, EC 1.1.1.26, 1.1.1.29, 1.1.1.79
   H(+) + NADH(2-) + glyoxylate ⇌ glycolate + NAD(+)  (intracellular)
   Genes: MMP_RS04525
   KEGG R00717

10. glycolate:NADP+ oxidoreductase, EC 1.1.1.26, 1.1.1.79
   H(+) + NADPH + glyoxylate ⇌ glycolate + NADP(+)  (intracellular)
   Genes: MMP_RS04525
   KEGG R00465

11. Glycolate:oxygen 2-oxidoreductase, EC 1.1.3.-, 1.1.3.15
   hydrogen peroxide + glyoxylate ⇌ glycolate + dioxygen  (intracellular)
   Genes: MMP_RS04525
   KEGG R00475

12. glycolate:acceptor 2-oxidoreductase, EC 1.1.99.14
   AH2 + glyoxylate ⇌ glycolate + an oxidized electron acceptor  (intracellular)
   Genes: MMP_RS04525
   KEGG R00476

13. (3R)-3-Hydroxybutanoyl-CoA hydro-lyase, EC 1.1.1.36, 4.2.1.55
   H2O + crotonoyl-CoA(4-) ⇌ (R)-3-hydroxybutanoyl-CoA(4-)  (intracellular)
   KEGG R03027

Genes: MMP_RS03390, MetaCyc_GJ77_673_MONOMER, MMP_RS06240, glnA, MetaCyc_GJ77_1237_MONOMER, MMP_RS04525, MetaCyc_GJ77_900_MONOMER, MMP_RS00795, MMP_RS00800, MMP_RS06680, MMP_RS06685, MetaCyc_GJ77_159_MONOMER, MetaCyc_GJ77_160_MONOMER, MetaCyc_GJ77_1331_MONOMER, MetaCyc_GJ77_1332_MONOMER, MetaCyc_GJ77_1518_MONOMER

Subsystem: Glyoxylate and dicarboxylate metabolism